Ether lipid metabolism in Parabacteroides merdae (metagenomic species pangenome msp_0027)
Subsystem of Gut microbiome atlas model msp_0027, a genome-scale metabolic model of Parabacteroides merdae (metagenomic species pangenome msp_0027). It holds 6 reactions.
The model file names no subsystems; reactions are grouped by the subsystem or pathway that their identifiers have in BiGG, VMH, KEGG or MetaCyc, so a group may be only a fragment of its pathway.

1. 1-Alkyl-2-acetyl-sn-glycero-3-phosphocholine acetohydrolase, EC 3.1.1.47
   H2O + 2-Acetyl-1-alkyl-sn-glycero-3-phosphocholine => Acetate + H+ + 1-Alkyl-sn-glycero-3-phosphocholine  (cytosol)

2. rxn06663, EC 1.1.1.101
   NADPH + H+ + O-Alkylglycerone phosphate => NADP + 1-Alkyl-sn-glycero-3-phosphate  (cytosol)

3. Acetyl-CoA:1-alkyl-sn-glycero-3-phosphate 2-O-acetyltransferase, EC 2.3.1.51
   Acyl-CoA + 1-Alkyl-sn-glycero-3-phosphate => CoA + 2-Acyl-1-alkyl-sn-glycero-3-phosphate  (cytosol)

4. Plasmenylethanolamine 2-acylhydrolase, EC 3.1.1.4
   H2O + Plasmenylethanolamine => Carboxylic acid + H+ + 1-Alkenylglycerophosphoethanolamine  (cytosol)

5. Plasmenylethanolamine ethanolamine phosphohydrolase, EC 3.1.4.3
   H2O + H+ + Plasmenylethanolamine => Phosphoethanolamine + 1-Alkenyl-2-acylglycerol  (cytosol)

6. Plasmanylcholine 2-acylhydrolase, EC 3.1.1.4
   H2O + 1-Radyl-2-acyl-sn-glycero-3-phosphocholine => Carboxylic acid + H+ + 1-Alkyl-sn-glycero-3-phosphocholine  (cytosol)